Fatty acid metabolism - Streptococcus mutans GS-5 (serotype c)
KEGG pathway smut01212
Organism: Streptococcus mutans GS-5 (serotype c) (Prokaryotes > Bacteria > Bacilli > Streptococcus)
Genes are placed on KEGG's reference pathway by orthology. The organism may not use every step.
Class: Pathway map

Fatty acid biosynthesis, elongation (module M00083, complete in this genome)
(1) Acetyl-[acyl-carrier protein] + Malonyl-[acyl-carrier protein] => Acetoacetyl-[acp]. Acetyl-[acyl-carrier protein] + Malonyl-[acyl-carrier protein] <=> Acetoacetyl-[acp] + CO2 + Acyl-carrier protein (R04355, EC 2.3.1.179). Catalysed by 3-oxoacyl-[acyl-carrier-protein] synthase II: SMUGS5_07875.
(2) Acetoacetyl-[acp] => (3R)-3-Hydroxybutanoyl-[acyl-carrier protein]. (3R)-3-Hydroxybutanoyl-[acyl-carrier protein] + NADP+ <=> Acetoacetyl-[acp] + NADPH + H+ (R04533, EC 1.1.1.100). Catalysed by 3-oxoacyl-[acyl-carrier protein] reductase: fabG (SMUGS5_07880).
(3) (3R)-3-Hydroxybutanoyl-[acyl-carrier protein] => But-2-enoyl-[acyl-carrier protein]. (3R)-3-Hydroxybutanoyl-[acyl-carrier protein] <=> But-2-enoyl-[acyl-carrier protein] + H2O (R04428, EC 4.2.1.59). Catalysed by 3-hydroxyacyl-[acyl-carrier-protein] dehydratase: fabZ (SMUGS5_07865).
(4) But-2-enoyl-[acyl-carrier protein] => Butyryl-[acp]. Butyryl-[acp] + NAD+ <=> But-2-enoyl-[acyl-carrier protein] + NADH + H+ (R04429, EC 1.3.1.9). Catalysed by enoyl-[acyl-carrier protein] reductase II: SMUGS5_05975, SMUGS5_07890.
(5) Butyryl-[acp] + Malonyl-[acyl-carrier protein] => 3-Oxohexanoyl-[acp]. Butyryl-[acp] + Malonyl-[acyl-carrier protein] <=> 3-Oxohexanoyl-[acp] + CO2 + Acyl-carrier protein (R04952, EC 2.3.1.179). Catalysed by 3-oxoacyl-[acyl-carrier-protein] synthase II: SMUGS5_07875.
(6) 3-Oxohexanoyl-[acp] => (3R)-3-Hydroxyhexanoyl-[acyl-carrier protein]. (3R)-3-Hydroxyhexanoyl-[acyl-carrier protein] + NADP+ <=> 3-Oxohexanoyl-[acp] + NADPH + H+ (R04953, EC 1.1.1.100). Catalysed by 3-oxoacyl-[acyl-carrier protein] reductase: fabG.
(7) (3R)-3-Hydroxyhexanoyl-[acyl-carrier protein] => trans-Hex-2-enoyl-[acp]. (3R)-3-Hydroxyhexanoyl-[acyl-carrier protein] <=> trans-Hex-2-enoyl-[acp] + H2O (R04954, EC 4.2.1.59). Catalysed by 3-hydroxyacyl-[acyl-carrier-protein] dehydratase: fabZ.
(8) trans-Hex-2-enoyl-[acp] => Hexanoyl-[acp]. Hexanoyl-[acp] + NAD+ <=> trans-Hex-2-enoyl-[acp] + NADH + H+ (R04955, EC 1.3.1.9). Catalysed by enoyl-[acyl-carrier protein] reductase II: SMUGS5_05975, SMUGS5_07890.
(9) Hexanoyl-[acp] + Malonyl-[acyl-carrier protein] => 3-Oxooctanoyl-[acp]. Hexanoyl-[acp] + Malonyl-[acyl-carrier protein] <=> 3-Oxooctanoyl-[acp] + CO2 + Acyl-carrier protein (R04957, EC 2.3.1.179). Catalysed by 3-oxoacyl-[acyl-carrier-protein] synthase II: SMUGS5_07875.
(10) 3-Oxooctanoyl-[acp] => (3R)-3-Hydroxyoctanoyl-[acyl-carrier protein]. (3R)-3-Hydroxyoctanoyl-[acyl-carrier protein] + NADP+ <=> 3-Oxooctanoyl-[acp] + NADPH + H+ (R04536, EC 1.1.1.100). Catalysed by 3-oxoacyl-[acyl-carrier protein] reductase: fabG.
(11) (3R)-3-Hydroxyoctanoyl-[acyl-carrier protein] => trans-Oct-2-enoyl-[acp]. (3R)-3-Hydroxyoctanoyl-[acyl-carrier protein] <=> trans-Oct-2-enoyl-[acp] + H2O (R04537, EC 4.2.1.59). Catalysed by 3-hydroxyacyl-[acyl-carrier-protein] dehydratase: fabZ.
(12) trans-Oct-2-enoyl-[acp] => Octanoyl-[acp]. Octanoyl-[acp] + NAD+ <=> trans-Oct-2-enoyl-[acp] + NADH + H+ (R04958, EC 1.3.1.9). Catalysed by enoyl-[acyl-carrier protein] reductase II: SMUGS5_05975, SMUGS5_07890.
(13) Octanoyl-[acp] + Malonyl-[acyl-carrier protein] => 3-Oxodecanoyl-[acp]. Octanoyl-[acp] + Malonyl-[acyl-carrier protein] <=> 3-Oxodecanoyl-[acp] + CO2 + Acyl-carrier protein (R04960, EC 2.3.1.179). Catalysed by 3-oxoacyl-[acyl-carrier-protein] synthase II: SMUGS5_07875.
(14) 3-Oxodecanoyl-[acp] => (3R)-3-Hydroxydecanoyl-[acyl-carrier protein]. (3R)-3-Hydroxydecanoyl-[acyl-carrier protein] + NADP+ <=> 3-Oxodecanoyl-[acp] + NADPH (R04534, EC 1.1.1.100). Catalysed by 3-oxoacyl-[acyl-carrier protein] reductase: fabG.
(15) (3R)-3-Hydroxydecanoyl-[acyl-carrier protein] => trans-Dec-2-enoyl-[acp]. (3R)-3-Hydroxydecanoyl-[acyl-carrier protein] <=> trans-Dec-2-enoyl-[acp] + H2O (R04535, EC 4.2.1.59). Catalysed by 3-hydroxyacyl-[acyl-carrier-protein] dehydratase: fabZ.
(16) trans-Dec-2-enoyl-[acp] => Decanoyl-[acp]. Decanoyl-[acp] + NAD+ <=> trans-Dec-2-enoyl-[acp] + NADH + H+ (R04961, EC 1.3.1.9). Catalysed by enoyl-[acyl-carrier protein] reductase II: SMUGS5_05975, SMUGS5_07890.
(17) Decanoyl-[acp] + Malonyl-[acyl-carrier protein] => 3-Oxododecanoyl-[acp]. Decanoyl-[acp] + Malonyl-[acyl-carrier protein] <=> 3-Oxododecanoyl-[acp] + CO2 + Acyl-carrier protein (R04963, EC 2.3.1.179). Catalysed by 3-oxoacyl-[acyl-carrier-protein] synthase II: SMUGS5_07875.
(18) 3-Oxododecanoyl-[acp] => (3R)-3-Hydroxydodecanoyl-[acyl-carrier protein]. (3R)-3-Hydroxydodecanoyl-[acyl-carrier protein] + NADP+ <=> 3-Oxododecanoyl-[acp] + NADPH + H+ (R04964, EC 1.1.1.100). Catalysed by 3-oxoacyl-[acyl-carrier protein] reductase: fabG.
(19) (3R)-3-Hydroxydodecanoyl-[acyl-carrier protein] => trans-Dodec-2-enoyl-[acp]. (3R)-3-Hydroxydodecanoyl-[acyl-carrier protein] <=> trans-Dodec-2-enoyl-[acp] + H2O (R04965, EC 4.2.1.59). Catalysed by 3-hydroxyacyl-[acyl-carrier-protein] dehydratase: fabZ.
(20) trans-Dodec-2-enoyl-[acp] => Dodecanoyl-[acyl-carrier protein]. Dodecanoyl-[acyl-carrier protein] + NAD+ <=> trans-Dodec-2-enoyl-[acp] + NADH + H+ (R04724, EC 1.3.1.9). Catalysed by enoyl-[acyl-carrier protein] reductase II: SMUGS5_05975, SMUGS5_07890.
(21) Dodecanoyl-[acyl-carrier protein] + Malonyl-[acyl-carrier protein] => 3-Oxotetradecanoyl-[acp]. Dodecanoyl-[acyl-carrier protein] + Malonyl-[acyl-carrier protein] <=> 3-Oxotetradecanoyl-[acp] + CO2 + Acyl-carrier protein (R04726, EC 2.3.1.179). Catalysed by 3-oxoacyl-[acyl-carrier-protein] synthase II: SMUGS5_07875.
(22) 3-Oxotetradecanoyl-[acp] => (3R)-3-Hydroxytetradecanoyl-[acyl-carrier protein]. (3R)-3-Hydroxytetradecanoyl-[acyl-carrier protein] + NADP+ <=> 3-Oxotetradecanoyl-[acp] + NADPH + H+ (R04566, EC 1.1.1.100). Catalysed by 3-oxoacyl-[acyl-carrier protein] reductase: fabG.
(23) (3R)-3-Hydroxytetradecanoyl-[acyl-carrier protein] => trans-Tetradec-2-enoyl-[acp]. (3R)-3-Hydroxytetradecanoyl-[acyl-carrier protein] <=> trans-Tetradec-2-enoyl-[acp] + H2O (R04568, EC 4.2.1.59). Catalysed by 3-hydroxyacyl-[acyl-carrier-protein] dehydratase: fabZ.
(24) trans-Tetradec-2-enoyl-[acp] => Tetradecanoyl-[acp]. Tetradecanoyl-[acp] + NAD+ <=> trans-Tetradec-2-enoyl-[acp] + NADH + H+ (R04966, EC 1.3.1.9). Catalysed by enoyl-[acyl-carrier protein] reductase II: SMUGS5_05975, SMUGS5_07890.
(25) Tetradecanoyl-[acp] + Malonyl-[acyl-carrier protein] => 3-Oxohexadecanoyl-[acp]. Tetradecanoyl-[acp] + Malonyl-[acyl-carrier protein] <=> 3-Oxohexadecanoyl-[acp] + CO2 + Acyl-carrier protein (R04968, EC 2.3.1.179). Catalysed by 3-oxoacyl-[acyl-carrier-protein] synthase II: SMUGS5_07875.
(26) 3-Oxohexadecanoyl-[acp] => (3R)-3-Hydroxypalmitoyl-[acyl-carrier protein]. (3R)-3-Hydroxypalmitoyl-[acyl-carrier protein] + NADP+ <=> 3-Oxohexadecanoyl-[acp] + NADPH + H+ (R04543, EC 1.1.1.100). Catalysed by 3-oxoacyl-[acyl-carrier protein] reductase: fabG.
(27) (3R)-3-Hydroxypalmitoyl-[acyl-carrier protein] => trans-Hexadec-2-enoyl-[acp]. (3R)-3-Hydroxypalmitoyl-[acyl-carrier protein] <=> trans-Hexadec-2-enoyl-[acp] + H2O (R04544, EC 4.2.1.59). Catalysed by 3-hydroxyacyl-[acyl-carrier-protein] dehydratase: fabZ.
(28) trans-Hexadec-2-enoyl-[acp] => Hexadecanoyl-[acp]. Hexadecanoyl-[acp] + NAD+ <=> trans-Hexadec-2-enoyl-[acp] + NADH + H+ (R04969, EC 1.3.1.9). Catalysed by enoyl-[acyl-carrier protein] reductase II: SMUGS5_05975, SMUGS5_07890.

Fatty acid biosynthesis, initiation (module M00082, complete in this genome)
(1) Acetyl-CoA => Malonyl-CoA. ATP + Acetyl-CoA + HCO3- <=> ADP + Orthophosphate + Malonyl-CoA (R00742, EC 6.4.1.2). Catalysed by acetyl-CoA carboxylase, biotin carboxylase subunit: SMUGS5_07860; acetyl-CoA carboxylase carboxyl transferase subunit alpha: SMUGS5_07850; acetyl-CoA carboxylase carboxyl transferase subunit beta: SMUGS5_07855; acetyl-CoA carboxylase biotin carboxyl carrier protein: SMUGS5_07870.
(2) Malonyl-CoA => Malonyl-[acyl-carrier protein]. Malonyl-CoA + Acyl-carrier protein <=> CoA + Malonyl-[acyl-carrier protein] (R01626, EC 2.3.1.39). Catalysed by [acyl-carrier-protein] S-malonyltransferase: SMUGS5_07885.
(3) From the substrate of step 1: Acetyl-CoA => Acetyl-[acyl-carrier protein]. Reaction R01624. No gene is listed for this step.
(4) Acetyl-[acyl-carrier protein] + Malonyl-[acyl-carrier protein] => Acetoacetyl-[acp]. Reaction R04355 (SMUGS5_07875), as in step 1 of module M00083.
- Alternative to steps 3-4: Acetyl-CoA + Malonyl-[acyl-carrier protein] => Acetoacetyl-[acp]. Acetyl-CoA + Malonyl-[acyl-carrier protein] <=> Acetoacetyl-[acp] + CoA + CO2 (R10707, EC 2.3.1.180). Catalysed by 3-oxoacyl-[acyl-carrier-protein] synthase III: SMUGS5_07900.

Further reactions
- Hexadecanoyl-[acp] => 3-Oxostearoyl-[acp]. Hexadecanoyl-[acp] + Malonyl-[acyl-carrier protein] <=> 3-Oxostearoyl-[acp] + Acyl-carrier protein + CO2 (R07762, EC 2.3.1.179). Catalysed by 3-oxoacyl-[acyl-carrier-protein] synthase II: SMUGS5_07875.
- 3-Oxostearoyl-[acp] => (3R)-3-Hydroxyoctadecanoyl-[acyl-carrier protein]. 3-Oxostearoyl-[acp] + NADPH + H+ <=> (3R)-3-Hydroxyoctadecanoyl-[acyl-carrier protein] + NADP+ (R07763, EC 1.1.1.100). Catalysed by 3-oxoacyl-[acyl-carrier protein] reductase: fabG.
- (3R)-3-Hydroxyoctadecanoyl-[acyl-carrier protein] => (2E)-Octadecenoyl-[acp]. (3R)-3-Hydroxyoctadecanoyl-[acyl-carrier protein] <=> (2E)-Octadecenoyl-[acp] + H2O (R07764, EC 2.3.1.-, 4.2.1.-). Catalysed by 3-hydroxyacyl-[acyl-carrier-protein] dehydratase: fabZ.
- (2E)-Octadecenoyl-[acp] => Octadecanoyl-[acyl-carrier protein]. (2E)-Octadecenoyl-[acp] + NADH + H+ <=> Octadecanoyl-[acyl-carrier protein] + NAD+ (R07765, EC 1.3.1.9). Catalysed by enoyl-[acyl-carrier protein] reductase II: SMUGS5_05975, SMUGS5_07890.

Modules complete in this genome
- Fatty acid biosynthesis, initiation (M00082)
- Fatty acid biosynthesis, elongation (M00083)
